One subsystem of Prevotella_pallens_ATCC_700821 (opencobra/cobratoolbox), a genome-scale metabolic model of Prevotella pallens ATCC 700821: 7 reactions and 9 genes.

1. 4-amino-5-hydroxymethyl-2-methylpyrimidine synthetase
   H2O + 5-amino-1-(5-phospho-D-ribosyl)imidazole -> phosphate + 4-Amino-5-hydroxymethyl-2-methylpyrimidine + glycolaldehyde + 0.5 O2  (cytosol)
   Genes: g.28900.CDS.169

2. hydroxymethylpyrimidine kinase (ATP), EC 2.7.1.49
   ATP + 4-Amino-5-hydroxymethyl-2-methylpyrimidine -> H+ + ADP + 4-Amino-2-methyl-5-phosphomethylpyrimidine  (cytosol)
   Genes: 997353.4.peg.129 or 997353.4.peg.180

3. phosphomethylpyrimidine kinase, EC 2.7.4.7
   ATP + 4-Amino-2-methyl-5-phosphomethylpyrimidine -> ADP + 2-Methyl-4-amino-5-hydroxymethylpyrimidine diphosphate  (cytosol)
   Genes: 997353.4.peg.129 or 997353.4.peg.180

4. thiamine-phosphate diphosphorylase, EC 2.5.1.3
   H+ + 2-Methyl-4-amino-5-hydroxymethylpyrimidine diphosphate + 4-Methyl-5-(2-phosphoethyl)-thiazole -> Diphosphate + Thiamin monophosphate  (cytosol)
   Genes: 997353.4.peg.176 or 997353.4.peg.179 or 997353.4.peg.990

5. thiamine-phosphate kinase, EC 2.7.4.16
   ATP + Thiamin monophosphate -> ADP + Thiamine diphosphate  (cytosol)
   Genes: g.28900.CDS.63

6. 4-amino-2-methyl-5-phosphomethylpyrimidine synthetase
   H2O + NAD+ + 5-amino-1-(5-phospho-D-ribosyl)imidazole -> 3 H+ + NADH + 4-Amino-2-methyl-5-phosphomethylpyrimidine + 2 Formate  (cytosol)
   Genes: 997353.4.peg.178

7. Thiamin pyrophosphokinase (EC 2.7.6.2)
   ATP + Thiamin -> H+ + AMP + Thiamine diphosphate  (cytosol)
   Genes: g.28900.CDS.1107

Genes: g.28900.CDS.169, 997353.4.peg.178, 997353.4.peg.129, 997353.4.peg.180, g.28900.CDS.1107, g.28900.CDS.63, 997353.4.peg.176, 997353.4.peg.179, 997353.4.peg.990

Subsystem: Thiamine metabolism